AGORA2 Staphylococcus aureus M0408: Arginine and proline metabolism
Organism: Staphylococcus aureus M0408
22 reactions and 25 genes.

reaction | equation | compartment | EC | gene rule | PMID
5-deoxyadenosine nuclosidase | 5-Deoxyadenosine + H2O -> 5-deoxyribose + Adenine | cytosol | - | - | -
acetylornithine transaminase | N(2)-acetyl-L-ornithine + 2-Oxoglutarate <-> 2-acetamido-5-oxopentanoate + L-glutamate | cytosol | 2.6.1.11 | 1157028.3.592_7.peg | -
ornithine transacetylase | N(2)-acetyl-L-ornithine + L-glutamate <-> N-acetyl-L-glutamate(2-) + Ornithine | cytosol | 2.3.1.35 | 1157028.3.1139_17.peg or 1157028.3.1140_17.peg | -
acetylglutamate kinase | N-acetyl-L-glutamate(2-) + ATP -> N-acetyl-L-gamma-glutamyl phosphate(3-) + ADP | cytosol | 2.7.2.8 | 1157028.3.593_19_1.peg | -
ornithine transaminase | 2-Oxoglutarate + Ornithine -> L-Glutamate 5-semialdehyde + L-glutamate | cytosol | 2.6.1.13 | SYY_RS07120 | -
Adenosylmethionine Decarboxylase | S-Adenosyl-L-methionine + H+ -> S-Adenosylmethioninamine + CO2 | cytosol | 4.1.1.50 | - | -
allophanate hydrolase | Allophanate + H2O + 3 H+ -> 2 CO2 + 2 Ammonium | cytosol | 3.5.1.54 | (SYY_RS12260 or SYY_RS16465) and (SYY_RS12265 or SYY_RS16460) | -
amidase | 4-Guanidinobutanamide + H2O -> 4-Guanidinobutanoate + Ammonium | cytosol | 3.5.1.4 | SYY_RS09800 | -
amidase | H2O + 2-Phenylacetamide -> Ammonium + phenylacetate | cytosol | 3.5.1.4 | SYY_RS09800 | -
amidase | Acetamide + H2O -> Acetate + Ammonium | cytosol | 3.5.1.4 | SYY_RS09800 | -
amidase | Acrylamide + H2O -> acrylate + Ammonium | cytosol | 3.5.1.4 | SYY_RS09800 | -
Arginine deiminase | L-arginine + H2O -> L-citrulline + Ammonium | cytosol | 3.5.3.6 | SYY_RS08220 | -
Carbamate kinase | ATP + CO2 + Ammonium <-> ADP + Carbamoyl phosphate + 2 H+ | cytosol | 2.7.2.2 | SYY_RS14615 or SYY_RS08235 | -
L-Erythro-4-Hydroxyglutamate:2-Oxoglutarate Aminotransferase | 2-Oxoglutarate + erythro-4-hydroxy-L-glutamate(1-) -> 4-hydroxy-2-oxoglutarate(2-) + L-glutamate | cytosol | 2.6.1.1 | SYY_RS10160 | -
methylthioadenosine nucleosidase | 5-Methylthioadenosine + H2O -> 5-Methylthio-D-ribose + Adenine | cytosol | 3.2.2.16 | SYY_RS12310 and SYY_RS12310 | -
Nitric Oxide Synthase (Intermediate Forming) | L-arginine + H+ + NADPH + O2 -> H2O + NADP+ + N-(omega)-Hydroxyarginine | cytosol | 1.14.13.39 | SYY_RS10265 | -
N-(omega)-Hydroxyarginine,NADPH:oxygen oxidoreductase (nitric-oxide-forming) | NADPH + 2 N-(omega)-Hydroxyarginine + 2 O2 -> 2 L-citrulline + 2 H2O + H+ + NADP+ + 2 Nitric oxide | cytosol | 1.14.13.165 | SYY_RS10265 | -
L-ProlineNADP+ 5-oxidoreductase | NADP+ + L-proline <-> 1-Pyrroline-5-carboxylate + 2 H+ + NADPH | cytosol | 1.5.1.2 | SYY_RS12795 | -
L-ProlineNAD+ 5-Oxidoreductase | NAD+ + L-proline -> 1-Pyrroline-5-carboxylate + 2 H+ + NADH | cytosol | 1.5.1.2, 1.5.99.8 | SYY_RS12795 | -
Proline Dehydrogenase | FAD + L-proline -> 1-Pyrroline-5-carboxylate + FADH2 + H+ | cytosol | 1.5.-.-, 1.5.99.8 | SYY_RS11540 | -
Proline dehydrogenase (trans-4-Hydroxy-L-proline) | trans-4-hydroxy-L-proline + FAD <-> L-1-Pyrroline-3-hydroxy-5-carboxylate + FADH2 + H+ | cytosol | 1.5.99.8 | SYY_RS11540 | -
urease | H2O + 2 H+ + Urea -> CO2 + 2 Ammonium | cytosol | 3.5.1.5 | (SYY_RS05350 and SYY_RS05360 and SYY_RS05355) or (SYY_RS05375 and SYY_RS05365 and SYY_RS05370 and SYY_RS05380) | -

Genes: 1157028.3.593_19_1.peg, 1157028.3.592_7.peg, SYY_RS12260, SYY_RS16465, SYY_RS12265, SYY_RS16460, SYY_RS09800, SYY_RS08220, SYY_RS14615, SYY_RS08235, SYY_RS10160, SYY_RS12310, SYY_RS10265, SYY_RS07120, 1157028.3.1139_17.peg, 1157028.3.1140_17.peg, SYY_RS12795, SYY_RS11540, SYY_RS05350, SYY_RS05360, SYY_RS05355, SYY_RS05375, SYY_RS05365, SYY_RS05370, SYY_RS05380